Anaplerotic Reactions in an organism or community that the file does not name
Subsystem of SRR9222265.asm1 (Gibbons-Lab/2021_microbiome_course_data), a genome-scale metabolic model of an organism or community that the file does not name. It holds 5 reactions and 5 genes.
The model file names no subsystems; reactions are grouped by the subsystem or pathway that their identifiers have in BiGG, VMH, KEGG or MetaCyc, so a group may be only a fragment of its pathway.

1. Malic enzyme (NAD) (ME1), EC 1.1.1.38, 1.1.1.39
   L-Malate + NAD+ -> CO2 + NADH + Pyruvate  (cytosol)
   Genes: k141_79_35

2. Malic enzyme (NADP) (ME2), EC 1.1.1.40
   L-Malate + NADP+ -> CO2 + NADPH + Pyruvate  (cytosol)
   Genes: k141_79_35

3. Inorganic diphosphatase (PPA), EC 3.6.1.1
   H2O + Diphosphate -> H+ + 2 Phosphate  (cytosol)
   Genes: k141_140_2 or k141_98_203 or k141_98_223

4. Inorganic triphosphatase (PPA2), EC 3.6.1.25
   H2O + Inorganic triphosphate -> H+ + Phosphate + Diphosphate  (cytosol)
   Genes: k141_140_2

5. Phosphoenolpyruvate carboxykinase (PPCK), EC 4.1.1.49
   ATP + Oxaloacetate -> ADP + CO2 + Phosphoenolpyruvate  (cytosol)
   Genes: k141_108_47

Genes: k141_79_35, k141_140_2, k141_98_203, k141_98_223, k141_108_47